One subsystem of eciCG875_repaired (xueliang20/MPECMM), a genome-scale metabolic model of Corynebacterium glutamicum ATCC 13032: 28 reactions.
The model file names no subsystems; reactions are grouped by the subsystem or pathway that their identifiers have in BiGG, VMH, KEGG or MetaCyc, so a group may be only a fragment of its pathway.

- 1e-06 prot_Q9X5C9 + NAD+ + quin <-> 3-Dehydroquinate + 2 H+ + NADH in the cytosol. Quinate dehydrogenase (EC 1.1.1.24, 1.1.1.282), no gene assigned.
- 0.000169 prot_Q9X5D2 + 2-Dehydro-3-deoxy-D-arabino-heptonate 7-phosphate <-> Phosphate + 3-Dehydroquinate in the cytosol. 3-dehydroquinate synthase (EC 4.2.3.4), no gene assigned. Rhea 21968, 21970; KEGG R03083; MetaNetX MNXR97447.
- 5e-06 prot_O52377 + 3-Dehydroquinate <-> H2O + 3-Dehydroshikimate in the cytosol. 3-dehydroquinate dehydratase, irreversible (EC 4.2.1.10), no gene assigned. Rhea 21099, 21097; KEGG R03084; MetaNetX MNXR97449.
- 1e-06 prot_Q9X5C9 + H+ + NADPH + 3-Dehydroshikimate <-> NADP+ + Shikimate in the cytosol. Shikimate dehydrogenase (EC 1.1.1.25, 1.1.1.282), no gene assigned. Rhea 17739, 17738; KEGG R02413; MetaNetX MNXR104378.
- 1e-06 prot_Q9X5D1 + ATP + Shikimate <-> H+ + ADP + Shikimate 5-phosphate in the cytosol. Shikimate kinase (EC 2.7.1.71), no gene assigned. Rhea 13121, 13122; KEGG R02412; MetaNetX MNXR104379.
- 0.001551 prot_Q9Z470 + Phosphoenolpyruvate + Shikimate 5-phosphate <-> Phosphate + 5-O-(1-Carboxyvinyl)-3-phosphoshikimate in the cytosol. 3-phosphoshikimate 1-carboxyvinyltransferase (EC 2.5.1.19), no gene assigned. Rhea 21259, 21257; KEGG R03460; MetaNetX MNXR103226.
- 6.3e-05 prot_Q9X5D0 + 5-O-(1-Carboxyvinyl)-3-phosphoshikimate <-> chorismate + Phosphate in the cytosol. Chorismate synthase (EC 4.2.3.5), no gene assigned. Rhea 21020, 21023; KEGG R01714; MetaNetX MNXR96709.
- 1.7e-05 prot_Q8NS29 + chorismate <-> Prephenate in the cytosol. Chorismate mutase (EC 5.4.99.5), no gene assigned. Rhea 13897, 13899; KEGG R01715; MetaNetX MNXR96708.
- 9e-06 prot_Q8NTS6 + NAD+ + Prephenate <-> NADH + 3-(4-Hydroxyphenyl)pyruvate + CO2 in the cytosol. Prephenate dehydrogenase (EC 1.3.1.12), no gene assigned. Rhea 13872, 13870; KEGG R01728; MetaNetX MNXR103121.
- 1.9e-05 prot_Q8NTT4 + L-Glutamate + 3-(4-Hydroxyphenyl)pyruvate <-> 2-Oxoglutarate + L-Tyrosine in the cytosol. Tyrosine transaminase (EC 2.6.1.1, 2.6.1.5, 2.6.1.57), no gene assigned.
- 1.9e-05 prot_Q8NTT4 + L-Glutamate + Phenylpyruvate <-> 2-Oxoglutarate + L-Phenylalanine in the cytosol. Phenylalanine transaminase (EC 2.6.1.57, 2.6.1.5, 2.6.1.9, 2.6.1.1), no gene assigned. Rhea 25153, 25155; KEGG R00694; MetaNetX MNXR126234.
- 2.2e-05 prot_Q9KJU4 + L-Glutamate + Phenylpyruvate <-> 2-Oxoglutarate + L-Phenylalanine in the cytosol. Phenylalanine transaminase (EC 2.6.1.57, 2.6.1.5, 2.6.1.9, 2.6.1.1), no gene assigned. Rhea 25153, 25155; KEGG R00694; MetaNetX MNXR126234.
- 2.2e-05 prot_Q9KJU4 + L-Glutamate + 3-(4-Hydroxyphenyl)pyruvate <-> 2-Oxoglutarate + L-Tyrosine in the cytosol. Tyrosine transaminase (EC 2.6.1.1, 2.6.1.5, 2.6.1.57), no gene assigned.
- 0.001323 prot_P10341 + H+ + Prephenate <-> Phenylpyruvate + H2O + CO2 in the cytosol. Prephenate dehydratase (EC 4.2.1.91, 4.2.1.51), no gene assigned. Rhea 21648, 21649; KEGG R01373; MetaNetX MNXR126086.
- 4e-05 prot_P06557 + chorismate + L-Glutamine <-> H+ + L-Glutamate + Pyruvate + Anthranilate in the cytosol. Anthranilate synthase (EC 4.1.3.27), no gene assigned. Rhea 21734, 21733; KEGG R00986; MetaNetX MNXR95843.
- 1.9e-05 prot_P06559 + 5-Phospho-alpha-D-ribose 1-diphosphate + Anthranilate <-> Diphosphate + N-(5-Phospho-D-ribosyl)anthranilate in the cytosol. Anthranilate phosphoribosyltransferase (EC 2.4.2.18), no gene assigned. Rhea 11771, 11770; KEGG R01073; MetaNetX MNXR95842.
- 1e-05 prot_O68602 + N-(5-Phospho-D-ribosyl)anthranilate <-> 1-(2-Carboxyphenylamino)-1-deoxy-D-ribulose 5-phosphate in the cytosol. Phosphoribosylanthranilate isomerase (irreversible) (EC 5.3.1.24), no gene assigned. Rhea 21543, 21542; KEGG R03509; MetaNetX MNXR103156.
- 1.3e-05 prot_Q8NNU1 + H+ + 1-(2-Carboxyphenylamino)-1-deoxy-D-ribulose 5-phosphate <-> H2O + CO2 + C-(3-Indolyl)-glycerol 3-phosphate in the cytosol. Indole-3-glycerol-phosphate synthase (EC 4.1.1.48), no gene assigned. Rhea 23476, 23479; KEGG R03508; MetaNetX MNXR100814.
- 7.9e-05 prot_P06561 + 1.3e-05 prot_P06562 + C-(3-Indolyl)-glycerol 3-phosphate + L-Serine <-> Glyceraldehyde 3-phosphate + H2O + L-Tryptophan in the cytosol. Tryptophan synthase (indoleglycerol phosphate) (EC 4.2.1.20), no gene assigned. Rhea 10535, 10533; KEGG R02722; MetaNetX MNXR104343.
- 7.9e-05 prot_P06561 + 1.3e-05 prot_P06562 + C-(3-Indolyl)-glycerol 3-phosphate <-> Glyceraldehyde 3-phosphate + Indole in the cytosol. Tryptophan synthase (indoleglycerol phosphate) (EC 4.1.2.8, 4.2.1.20), no gene assigned. Rhea 14082, 14081; KEGG R02340; MetaNetX MNXR99889.
- 7.9e-05 prot_P06561 + 1.3e-05 prot_P06562 + L-Serine + Indole <-> H2O + L-Tryptophan in the cytosol. Tryptophan synthase (indole) (EC 4.2.1.122, 4.2.1.20), no gene assigned. Rhea 26436, 26435; KEGG R00674; MetaNetX MNXR104946.
- 0.000122 prot_P06560 + H+ + 1-(2-Carboxyphenylamino)-1-deoxy-D-ribulose 5-phosphate <-> H2O + CO2 + C-(3-Indolyl)-glycerol 3-phosphate in the cytosol. Indole-3-glycerol-phosphate synthase (EC 4.1.1.48), no gene assigned. Rhea 23476, 23479; KEGG R03508; MetaNetX MNXR100814.
- 0.000122 prot_P06560 + N-(5-Phospho-D-ribosyl)anthranilate <-> 1-(2-Carboxyphenylamino)-1-deoxy-D-ribulose 5-phosphate in the cytosol. Phosphoribosylanthranilate isomerase (irreversible) (EC 5.3.1.24), no gene assigned. Rhea 21543, 21542; KEGG R03509; MetaNetX MNXR103156.
- 0.000189 prot_P06558 + chorismate + L-Glutamine <-> H+ + L-Glutamate + Pyruvate + Anthranilate in the cytosol. Anthranilate synthase (EC 4.1.3.27), no gene assigned. Rhea 21734, 21733; KEGG R00986; MetaNetX MNXR95843.
- 1e-06 prot_Q8NRC0 + H+ + NADPH + 3-Dehydroshikimate <-> NADP+ + Shikimate in the cytosol. Shikimate dehydrogenase (EC 1.1.1.25, 1.1.1.282), no gene assigned. Rhea 17739, 17738; KEGG R02413; MetaNetX MNXR104378.
- 1e-06 prot_Q8NQ25 + H+ + NADPH + 3-Dehydroshikimate <-> NADP+ + Shikimate in the cytosol. Shikimate dehydrogenase (EC 1.1.1.25, 1.1.1.282), no gene assigned. Rhea 17739, 17738; KEGG R02413; MetaNetX MNXR104378.
- 0.000137 prot_P35170 + D-Erythrose 4-phosphate + H2O + Phosphoenolpyruvate <-> Phosphate + 2-Dehydro-3-deoxy-D-arabino-heptonate 7-phosphate in the cytosol. 3-deoxy-D-arabino-heptulosonate 7-phosphate synthetase (EC 2.5.1.54), no gene assigned. Rhea 14718, 14719; KEGG R01826; MetaNetX MNXR97218.
- 2e-06 prot_Q8NNL5 + D-Erythrose 4-phosphate + H2O + Phosphoenolpyruvate <-> Phosphate + 2-Dehydro-3-deoxy-D-arabino-heptonate 7-phosphate in the cytosol. 3-deoxy-D-arabino-heptulosonate 7-phosphate synthetase (EC 2.5.1.54), no gene assigned. Rhea 14718, 14719; KEGG R01826; MetaNetX MNXR97218.

Subsystem: Tyrosine, Tryptophan, and Phenylalanine Metabolism